Pyruvate metabolism in Tannerella forsythia (strain ATCC 43037 / JCM 10827 / FDC 338)
Subsystem of Path2Models BMID000000140859, a genome-scale metabolic model of Tannerella forsythia (strain ATCC 43037 / JCM 10827 / FDC 338). It holds 33 reactions and 39 genes.
The model assigns no subsystems; reactions are grouped by the KEGG pathway of their KEGG reaction, so a group may be only a fragment of its pathway. Arrows are two-way because the pipeline did not curate directions.

1. acetyl-CoA:phosphate acetyltransferase (MNXR4502_i), EC 2.3.1.8
   CoA + acetyl phosphate(2-) <-> acetyl-CoA(4-) + phosphate  (intracellular)
   Genes: pta [BFO_1346] or MetaCyc_GHRQ_1344_MONOMER
   KEGG R00230

2. acetyl-CoA:3-methyl-2-oxobutanoate C-acetyltransferase (thioester-hydrolysing, carboxymethyl-forming) (MNXR3135_i), EC 2.3.3.13, 4.1.3.12
   H2O + acetyl-CoA(4-) + 3-methyl-2-oxobutanoate <-> H(+) + CoA + (2S)-2-isopropylmalate(2-)  (intracellular)
   Genes: BFO_RS03625 [BFO_0819] or MetaCyc_GHRQ_818_MONOMER
   KEGG R01213

3. Acetyl-CoA:formate C-acetyltransferase (MNXR4175_i), EC 1.97.1.4, 2.3.1.54
   CoA + pyruvate <-> acetyl-CoA(4-) + formate  (intracellular)
   Genes: hpdB [BFO_0133] or lpdA [BFO_3055] or MetaCyc_GHRQ_132_MONOMER
   KEGG R00212

4. acetyl adenylate:CoA acetyltransferase (MNXR56276_i), EC 6.2.1.1
   H(+) + AMP + acetyl-CoA(4-) <-> CoA + acetyl AMP  (intracellular)
   Genes: BFO_RS00805 [BFO_0175]
   KEGG R00236

5. ATP:acetate adenylyltransferase (MNXR56306_i), EC 6.2.1.1
   H(+) + acetate + ATP <-> diphosphate(3-) + acetyl AMP  (intracellular)
   Genes: BFO_RS00805 [BFO_0175]
   KEGG R00316

6. ATP:pyruvate,phosphate phosphotransferase (MNXR4389_i), EC 2.7.9.1
   pyruvate + ATP + phosphate <-> H(+) + diphosphate(3-) + AMP + phosphoenolpyruvate  (intracellular)
   Genes: ppdK [BFO_2975] or MetaCyc_GHRQ_2824_MONOMER
   KEGG R00206

7. ATP:pyruvate 2-O-phosphotransferase (MNXR4545_i), EC 2.7.1.40
   pyruvate + ATP <-> H(+) + ADP + phosphoenolpyruvate  (intracellular)
   Genes: pyk [BFO_1460] or MetaCyc_GHRQ_1458_MONOMER
   KEGG R00200

8. ATP:oxaloacetate carboxy-lyase (transphosphorylating;phosphoenolpyruvate-forming) (MNXR4383_i), EC 4.1.1.49
   CO(2) + ADP + phosphoenolpyruvate <-> ATP + oxaloacetate  (intracellular)
   Genes: pckA [BFO_0936] or MetaCyc_GHRQ_935_MONOMER
   KEGG R00341

9. (S)-malate:NAD+ oxidoreductase (MNXR3464_i), EC 1.1.1.299, 1.1.1.37, 1.1.1.38
   H(+) + NADH(2-) + oxaloacetate <-> NAD(+) + (S)-malate  (intracellular)
   Genes: BFO_RS02300 [BFO_0515] or MetaCyc_GHRQ_514_MONOMER
   KEGG R00342

10. (S)-malate hydro-lyase (fumarate-forming) (MNXR2338_i), EC 4.2.1.2
   H2O + fumarate(2-) <-> (S)-malate  (intracellular)
   Genes: BFO_RS05290 [BFO_1218] or MetaCyc_GHRQ_1216_MONOMER
   KEGG R01082

11. (S)-malate:NADP+ oxidoreductase (MNXR3468_i), EC 1.1.1.299, 1.1.1.82
   H(+) + oxaloacetate + NADPH <-> NADP(+) + (S)-malate  (intracellular)
   Genes: BFO_RS02300 [BFO_0515]
   KEGG R00343

12. (S)-Malate:NADP+ oxidoreductase(oxaloacetate-decarboxylating) (MNXR3471_i), EC 1.1.1.38, 1.1.1.39, 1.1.1.40, 4.1.1.3
   CO(2) + pyruvate + NADPH <-> NADP(+) + (S)-malate  (intracellular)
   KEGG R00216

13. (S)-malate:NAD+ oxidoreductase (decarboxylating) (MNXR3470_i), EC 1.1.1.38, 1.1.1.39, 1.1.1.40, 4.1.1.3
   NAD(+) + (S)-malate <-> NADH(2-) + CO(2) + pyruvate  (intracellular)
   KEGG R00214

14. oxaloacetate carboxy-lyase (pyruvate-forming) (MNXR3932_i), EC 1.1.1.38, 1.1.1.40, 4.1.1.-, 4.1.1.3
   H(+) + oxaloacetate <-> CO(2) + pyruvate  (intracellular)
   Genes: BFO_RS04215 [BFO_0962] or BFO_RS11150 [BFO_2712] or MetaCyc_GHRQ_961_MONOMER
   KEGG R00217, R00219

15. pyruvate:ferredoxin 2-oxidoreductase (CoA-acetylating) (MNXR56605_i), EC 1.2.7.-, 1.2.7.1
   H(+) + CO(2) + reduced ferredoxin + acetyl-CoA(4-) <-> CoA + oxidized ferredoxin + pyruvate  (intracellular)
   Genes: hpdB [BFO_0133] or lpdA [BFO_3055] or nifJ [BFO_3126] or MetaCyc_GHRQ_2972_MONOMER
   KEGG R01196

16. Pyruvate:carbon-dioxide ligase (ADP-forming) (MNXR4112_i), EC 6.4.1.1
   pyruvate + ATP + bicarbonate <-> H(+) + oxaloacetate + ADP + phosphate  (intracellular)
   Genes: BFO_RS11150 [BFO_2712] or BFO_RS04215 [BFO_0962] or MetaCyc_GHRQ_2561_MONOMER
   KEGG R00344

17. phosphate:oxaloacetate carboxy-lyase (adding phosphate;phosphoenolpyruvate-forming) (MNXR4381_i), EC 4.1.1.31
   H(+) + oxaloacetate + phosphate <-> CO(2) + H2O + phosphoenolpyruvate  (intracellular)
   Genes: pckA [BFO_0936]
   KEGG R00345

18. GTP:oxaloacetate carboxy-lyase (adding GTP;phosphoenolpyruvate-forming) (MNXR55831_i), EC 4.1.1.32
   H(+) + oxaloacetate + GTP <-> CO(2) + GDP(2-) + phosphoenolpyruvate  (intracellular)
   Genes: pckA [BFO_0936] or MetaCyc_GHRQ_935_MONOMER
   KEGG R00431

19. ITP:oxaloacetate carboxy-lyase (adding ITP; phosphoenolpyruvate-forming) (MNXR57656_i), EC 4.1.1.32, 4.1.1.49
   H(+) + CO(2) + phosphoenolpyruvate + IDP <-> ITP(3-) + oxaloacetate  (intracellular)
   Genes: pckA [BFO_0936]
   KEGG R00726

20. diphosphate:oxaloacetate carboxy-lyase (transphosphorylating;phosphoenolpyruvate-forming) (MNXR6073_i), EC 4.1.1.38
   CO(2) + phosphoenolpyruvate + phosphate <-> diphosphate(3-) + oxaloacetate  (intracellular)
   Genes: MetaCyc_GHRQ_935_MONOMER
   KEGG R00346

21. diphosphate:acetate phosphotransferase (MNXR8294_i), EC 2.7.2.12
   acetyl phosphate(2-) + phosphate <-> diphosphate(3-) + acetate  (intracellular)
   Genes: BFO_RS05825 [BFO_1345]
   KEGG R00320

22. ATP:acetate phosphotransferase (MNXR390_i), EC 2.7.2.1, 2.7.2.15
   acetyl phosphate(2-) + ADP <-> acetate + ATP  (intracellular)
   Genes: BFO_RS05825 [BFO_1345] or MetaCyc_GHRQ_1343_MONOMER
   KEGG R00315

23. Acetate:CoA ligase (ADP-forming) (MNXR9724_i), EC 6.2.1.13
   CoA + acetate + ATP <-> acetyl-CoA(4-) + ADP + phosphate  (intracellular)
   Genes: BFO_RS00805 [BFO_0175] or MetaCyc_GHRQ_987_MONOMER
   KEGG R00229

24. acetaldehyde:NAD+ oxidoreductase (CoA-acetylating) (MNXR353_i), EC 1.2.1.10
   H(+) + NADH(2-) + acetyl-CoA(4-) <-> CoA + acetaldehyde + NAD(+)  (intracellular)
   Genes: BFO_RS06475 [BFO_1488] or MetaCyc_GHRQ_1484_MONOMER
   KEGG R00228

25. enzyme N6-(dihydrolipoyl)lysine:NAD+ oxidoreductase (MNXR60456_i), EC 1.8.1.4
   H(+) + NADH(2-) + Enzyme N6-(lipoyl)lysine <-> dihydrolipoylprotein + NAD(+)  (intracellular)
   Genes: lpdA [BFO_3055] or BFO_RS07675 [BFO_1760] or BFO_RS07680 [BFO_1761] or BFO_RS11665 [BFO_2832] or BFO_RS11670 [BFO_2833] or BFO_RS11675 [BFO_2835] or BFO_RS11680 [BFO_2836]
   KEGG R07618

26. acetyl-CoA:enzyme N6-(dihydrolipoyl)lysine S-acetyltransferase (MNXR15075_i), EC 2.3.1.12
   dihydrolipoylprotein + acetyl-CoA(4-) <-> CoA + [Dihydrolipoyllysine-residue acetyltransferase] S-acetyldihydrolipoyllysine  (intracellular)
   Genes: lpdA [BFO_3055]
   KEGG R02569

27. R03270 (MNXR59470_i), EC 1.2.4.1
   H(+) + [Dihydrolipoyllysine-residue acetyltransferase] S-acetyldihydrolipoyllysine + Thiamine diphosphate <-> 2-Hydroxyethyl-ThPP + Enzyme N6-(lipoyl)lysine  (intracellular)
   Genes: lpdA [BFO_3055]
   KEGG R03270

28. pyruvate:thiamin diphosphate acetaldehydetransferase (decarboxylating) (MNXR59103_i), EC 1.2.4.1, 2.2.1.6, 4.1.1.1
   H(+) + H(+) + pyruvate + Thiamine diphosphate <-> CO(2) + 2-Hydroxyethyl-ThPP  (intracellular)
   Genes: lpdA [BFO_3055]
   KEGG R00014

29. (R)-Lactate:NAD+ oxidoreductase (MNXR3212_i), EC 1.1.1.28
   H(+) + NADH(2-) + pyruvate <-> (R)-lactate + NAD(+)  (intracellular)
   KEGG R00704

30. NTP:pyruvate O2-phosphotransferase (MNXR15015_i), EC 2.7.1.40
   pyruvate + ribonucleoside triphosphate <-> ribonucleoside diphosphate + phosphoenolpyruvate  (intracellular)
   Genes: pyk [BFO_1460]
   KEGG R02320

31. ATP:pyruvate,water phosphotransferase (MNXR4414_i), EC 2.7.9.2
   H2O + pyruvate + ATP <-> 2 H(+) + AMP + phosphoenolpyruvate + phosphate  (intracellular)
   Genes: pyk [BFO_1460] or MetaCyc_GHRQ_2824_MONOMER
   KEGG R00199

32. (R)-S-Lactoylglutathione methylglyoxal-lyase (isomerizing) (MNXR3231_i), EC 4.4.1.5
   methylglyoxal + glutathione <-> (R)-S-lactoylglutathionate(1-)  (intracellular)
   Genes: BFO_RS09410 [BFO_2156]
   KEGG R02530

33. Succinate:ubiquinone oxidoreductase (MNXR35686_i), EC 1.3.5.1
   succinate(2-) + Ubiquinone <-> Ubiquinol + fumarate(2-)  (intracellular)
   Genes: BFO_RS07150 [BFO_1636] or BFO_RS07155 [BFO_1637] or BFO_RS07160 [BFO_1638]
   KEGG R02164